nicotine degradation IV in an organism or community that the file does not name
Subsystem of Mergem of draft translated to metanetx (mergem v1.1.0) (natJimenez/eukaryo_methods), a genome-scale metabolic model of an organism or community that the file does not name. It holds 3 reactions and 97 genes.
The model file names no subsystems; reactions are grouped by the subsystem or pathway that their identifiers have in BiGG, VMH, KEGG or MetaCyc, so a group may be only a fragment of its pathway.

1. aromatase (MNXR123677)
   (S)-nicotine + a reduced [NADPH-hemoprotein reductase] + oxygen -> 2'-hydroxynicotine + an oxidized [NADPH-hemoprotein reductase] + H2O  (cytosol)
   Genes: gp_EGW__ONE____ZERO____SIX____SEVEN____SIX______FOUR____SIX______ONE__ or gp_EGW__ZERO____THREE____EIGHT____NINE____FOUR______FOUR____SIX______ONE__ or gp_EGV__NINE____FOUR____FIVE____FIVE____SIX______FOUR____SIX______ONE__ or gp_EGV__NINE____THREE____THREE____EIGHT____SIX______FOUR____SIX______ONE__ or gp_EGV__NINE____FIVE____FOUR____NINE____ONE______FOUR____SIX______ONE__ or gp_EGV__NINE____FIVE____EIGHT____NINE____THREE______FOUR____SIX______ONE__ or gp_EGW__ONE____FOUR____ONE____FOUR____FOUR______FOUR____SIX______ONE__ or gp_EGV__NINE____FOUR____FIVE____FIVE____NINE______FOUR____SIX______ONE__ or gp_EGW__ZERO____SIX____FOUR____TWO____TWO______FOUR____SIX______ONE__ or gp_EGW__ONE____FIVE____TWO____SEVEN____FIVE______FOUR____SIX______ONE__ or gp_EGW__ONE____TWO____FOUR____SEVEN____ONE______FOUR____SIX______ONE__ or gp_EGW__ONE____TWO____EIGHT____ONE____EIGHT______FOUR____SIX______ONE__ or gp_EGW__ZERO____SIX____FOUR____TWO____ZERO______FOUR____SIX______ONE__ or gp_EGW__ONE____ZERO____SIX____SEVEN____EIGHT______FOUR____SIX______ONE__ or gp_EGV__NINE____SIX____TWO____NINE____SIX______FOUR____SIX______ONE__ or gp_EGV__NINE____NINE____ONE____TWO____TWO______FOUR____SIX______ONE__ or gp_EGW__ZERO____SIX____FOUR____TWO____FOUR______FOUR____SIX______ONE__ or gp_EGV__NINE____FIVE____ONE____SEVEN____FIVE______FOUR____SIX______ONE__ or gp_EGW__ONE____FOUR____EIGHT____ONE____SIX______FOUR____SIX______ONE__ or gp_EGW__ONE____FOUR____ONE____FOUR____FIVE______FOUR____SIX______ONE__ or gp_EGW__ONE____THREE____ONE____NINE____FIVE______FOUR____SIX______ONE__ or gp_EGW__ONE____ZERO____FIVE____FOUR____TWO______FOUR____SIX______ONE__ or gp_EGV__NINE____FIVE____FOUR____NINE____TWO______FOUR____SIX______ONE__ or gp_EGW__ZERO____TWO____ZERO____NINE____EIGHT______FOUR____SIX______ONE__ or gp_EGW__ONE____ZERO____SIX____SEVEN____FIVE______FOUR____SIX______ONE__ or gp_EGV__NINE____THREE____FIVE____ONE____FIVE______FOUR____SIX______ONE__ or gp_EGV__NINE____FIVE____EIGHT____NINE____FIVE______FOUR____SIX______ONE__ or gp_EGV__NINE____FIVE____ONE____SEVEN____FOUR______FOUR____SIX______ONE__ or gp_EGW__ONE____TWO____FOUR____SEVEN____TWO______FOUR____SIX______ONE__ or gp_EGV__NINE____FOUR____FIVE____FIVE____FOUR______FOUR____SIX______ONE__ or gp_EGV__NINE____SEVEN____THREE____THREE____SEVEN______FOUR____SIX______ONE__ or gp_EGV__NINE____FIVE____FOUR____NINE____FOUR______FOUR____SIX______ONE__ or gp_EGV__NINE____THREE____THREE____EIGHT____FOUR______FOUR____SIX______ONE__ or gp_EGW__ONE____FOUR____ONE____SEVEN____NINE______FOUR____SIX______ONE__ or gp_EGW__ONE____ZERO____SIX____SEVEN____SEVEN______FOUR____SIX______ONE__ or gp_EGV__NINE____FIVE____EIGHT____NINE____FOUR______FOUR____SIX______ONE__ or gp_EGW__ONE____ZERO____FIVE____FOUR____FIVE______FOUR____SIX______ONE__ or gp_EGW__ZERO____FOUR____ONE____SEVEN____EIGHT______FOUR____SIX______ONE__ or gp_EGV__NINE____FIVE____FIVE____ZERO____ONE______FOUR____SIX______ONE__ or gp_EGW__ONE____ZERO____SIX____SEVEN____THREE______FOUR____SIX______ONE__ or gp_EGV__NINE____FIVE____ONE____SEVEN____THREE______FOUR____SIX______ONE__ or gp_EGW__ONE____ZERO____FIVE____FOUR____ZERO______FOUR____SIX______ONE__ or gp_EGW__ZERO____SIX____FOUR____TWO____SIX______FOUR____SIX______ONE__ or gp_EGW__ZERO____FOUR____EIGHT____ONE____FIVE______FOUR____SIX______ONE__ or gp_EGW__ONE____ZERO____FIVE____FOUR____ONE______FOUR____SIX______ONE__ or gp_EGV__NINE____NINE____ONE____TWO____THREE______FOUR____SIX______ONE__ or gp_EGW__ZERO____FOUR____EIGHT____ONE____FOUR______FOUR____SIX______ONE__ or gp_EGW__ONE____THREE____ONE____NINE____FOUR______FOUR____SIX______ONE__ or gp_EGV__NINE____FOUR____TWO____TWO____SIX______FOUR____SIX______ONE__ or gp_EGV__NINE____FOUR____FIVE____FIVE____EIGHT______FOUR____SIX______ONE__ or gp_EGW__ONE____TWO____ONE____EIGHT____SIX______FOUR____SIX______ONE__ or gp_EGW__ONE____TWO____ONE____TWO____ONE______FOUR____SIX______ONE__ or gp_EGW__ONE____ZERO____SIX____SEVEN____FOUR______FOUR____SIX______ONE__ or gp_EGW__ONE____TWO____ONE____TWO____TWO______FOUR____SIX______ONE__ or gp_EGV__NINE____FOUR____FIVE____FIVE____SEVEN______FOUR____SIX______ONE__ or gp_EGV__NINE____FIVE____FOUR____NINE____THREE______FOUR____SIX______ONE__ or gp_EGW__ONE____TWO____ONE____TWO____ZERO______FOUR____SIX______ONE__ or gp_EGV__NINE____FIVE____FOUR____NINE____SIX______FOUR____SIX______ONE__ or gp_EGV__NINE____FOUR____FIVE____FIVE____FIVE______FOUR____SIX______ONE__ or gp_EGV__NINE____SEVEN____THREE____THREE____FIVE______FOUR____SIX______ONE__ or gp_EGW__ONE____TWO____EIGHT____ONE____SEVEN______FOUR____SIX______ONE__ or gp_EGV__NINE____FIVE____ONE____SEVEN____TWO______FOUR____SIX______ONE__ or gp_EGW__ZERO____TWO____ZERO____NINE____SEVEN______FOUR____SIX______ONE__ or gp_EGW__ZERO____SIX____FOUR____TWO____FIVE______FOUR____SIX______ONE__ or gp_EGW__ZERO____SIX____FOUR____TWO____THREE______FOUR____SIX______ONE__ or gp_EGV__NINE____SEVEN____FIVE____TWO____SIX______FOUR____SIX______ONE__ or gp_EGW__ONE____FOUR____EIGHT____ONE____FIVE______FOUR____SIX______ONE__

2. nicotine monooxygenase (MNXR123801)
   (S)-nicotine + NADPH + oxygen -> nicotine-1'-N-oxide + NADP+ + H2O  (cytosol)
   Genes: gp_EGW__ZERO____NINE____TWO____TWO____SEVEN______FOUR____SIX______ONE__ or gp_EGW__ONE____ZERO____THREE____TWO____SIX______FOUR____SIX______ONE__ or gp_EGW__ZERO____THREE____TWO____NINE____FOUR______FOUR____SIX______ONE__ or gp_EGW__ONE____ZERO____THREE____TWO____FIVE______FOUR____SIX______ONE__ or gp_EGW__ZERO____THREE____TWO____NINE____FIVE______FOUR____SIX______ONE__

3. glucuronosyltransferase (MNXR123803)
   UDP-α-D-glucuronate + (S)-nicotine -> nicotine-glucuronide + UDP  (cytosol)
   Genes: gp_EGW__ONE____THREE____SIX____ZERO____TWO______FOUR____SIX______ONE__ or gp_EGW__ZERO____ZERO____ONE____NINE____ONE______FOUR____SIX______ONE__ or gp_EGV__NINE____NINE____FOUR____TWO____TWO______FOUR____SIX______ONE__ or gp_EGW__ONE____TWO____ZERO____ONE____TWO______FOUR____SIX______ONE__ or gp_EGV__NINE____ONE____FOUR____EIGHT____TWO______FOUR____SIX______ONE__ or gp_EGV__NINE____NINE____THREE____FOUR____ZERO______FOUR____SIX______ONE__ or gp_EGW__ZERO____SIX____FIVE____FOUR____ZERO______FOUR____SIX______ONE__ or gp_EGV__NINE____SEVEN____FIVE____THREE____EIGHT______FOUR____SIX______ONE__ or gp_EGV__NINE____SEVEN____SEVEN____FIVE____SIX______FOUR____SIX______ONE__ or gp_EGW__ZERO____SEVEN____FOUR____ONE____THREE______FOUR____SIX______ONE__ or gp_EGV__NINE____TWO____SEVEN____FIVE____SEVEN______FOUR____SIX______ONE__ or gp_EGW__ZERO____SEVEN____EIGHT____ZERO____EIGHT______FOUR____SIX______ONE__ or gp_EGW__ONE____TWO____ZERO____ONE____ONE______FOUR____SIX______ONE__ or gp_EGV__NINE____ONE____SEVEN____SEVEN____NINE______FOUR____SIX______ONE__ or gp_EGW__ZERO____FIVE____FOUR____FIVE____THREE______FOUR____SIX______ONE__ or gp_EGW__ONE____TWO____ZERO____ONE____ZERO______FOUR____SIX______ONE__ or gp_EGW__ZERO____FIVE____FOUR____FIVE____ONE______FOUR____SIX______ONE__ or gp_EGW__ZERO____SIX____FIVE____FIVE____EIGHT______FOUR____SIX______ONE__ or gp_EGW__ZERO____NINE____EIGHT____THREE____NINE______FOUR____SIX______ONE__ or gp_EGV__NINE____FOUR____ONE____FIVE____THREE______FOUR____SIX______ONE__ or gp_EGV__NINE____NINE____FOUR____TWO____ONE______FOUR____SIX______ONE__ or gp_EGW__ZERO____THREE____NINE____TWO____ZERO______FOUR____SIX______ONE__ or gp_EGW__ZERO____FIVE____THREE____ONE____EIGHT______FOUR____SIX______ONE__ or gp_EGW__ZERO____FIVE____FOUR____FIVE____TWO______FOUR____SIX______ONE__ or gp_EGW__ONE____THREE____ONE____ONE____EIGHT______FOUR____SIX______ONE__